1005039.0 (lanl/friendlyNets): Valine, leucine and isoleucine degradation
Organism: Fimbriimonas ginsengisoli
7 reactions and 5 genes.
The model file names no subsystems; reactions are grouped by the subsystem or pathway that their identifiers have in BiGG, VMH, KEGG or MetaCyc, so a group may be only a fragment of its pathway.

1. 2-methylpropanoyl-CoA:enzyme N6-(dihydrolipoyl)lysine S-(2-methylpropanoyl)transferase (rxn01925_c0), EC 2.3.1.168
   Dihydrolipoamide + Isobutyryl-CoA <=> S-(2-Methylpropionyl)-dihydrolipoamide + CoA  (cytosol)
   Genes: MBI3721953.1 or MBI3722228.1

2. (S)-3-Hydroxy-3-methylglutaryl-CoA hydro-lyase (trans-3-methylglutaconyl-CoA-forming) (rxn01504_c0), EC 4.2.1.18
   HMG-CoA <=> 3-Methylglutaconyl-CoA + H2O  (cytosol)
   Genes: MBI3722186.1

3. (S)-3-Hydroxyisobutyryl-CoA hydro-lyase (rxn02949_c0), EC 4.2.1.17
   Methacrylyl-CoA + H2O <=> (S)-3-Hydroxyisobutyryl-CoA  (cytosol)
   Genes: MBI3721201.1

4. (2S,3S)-3-Hydroxy-2-methylbutanoyl-CoA hydro-liase (rxn02934_c0), EC 4.2.1.17
   2-methyl-3-hydroxy-butyryl-CoA <=> H2O + Tiglyl-CoA  (cytosol)
   Genes: MBI3721201.1

5. 3-methylbutanoyl-CoA:enzyme N6-(dihydrolipoyl)lysine S-(3-methylbutanoyl)transferase (rxn06586_c0), EC 2.3.1.168
   Isovaleryl-CoA + Dihydrolipoamide <=> S-(3-Methylbutanoyl)-dihydrolipoamide-E + CoA  (cytosol)
   Genes: MBI3721953.1 or MBI3722228.1

6. acetyl-CoA:propanoyl-CoA 2-C-acetyltransferase (rxn00676_c0), EC 2.3.1.16, 2.3.1.9
   Acetyl-CoA + Propionyl-CoA <=> 2-Methylacetoacetyl-CoA + CoA  (cytosol)
   Genes: MBI3721387.1

7. (S)-2-methylbutanoyl-CoA:enzyme N6-(dihydrolipoyl)lysine S-(2-methylbutanoyl)transferase (rxn06335_c0), EC 2.3.1.168
   Dihydrolipoamide + 2-Methylbutyryl-CoA <=> S-(2-Methylbutanoyl)-dihydrolipoamide-E + CoA  (cytosol)
   Genes: MBI3721953.1 or MBI3722228.1